One subsystem of AGORA2 Escherichia coli KTE91, a genome-scale metabolic model of Escherichia coli KTE91, version 2.01: 18 reactions and 10 genes.

1. Hydrolysis of L-alanyl-L-aspartate, EC 3.4.11.23
   L-alanyl-L-aspartate + H2O <-> L-alanine + L-aspartate  (cytosol)
   Genes: (WP_001018194.1 or A1WA_RS00175) or A1WA_RS01630 or A1WA_RS11130 or A1WA_RS18550 or A1WA_RS22090 or A1WA_RS19185 or (WP_000133582.1 or A1WA_RS10475) or (A1WA_RS19185 or A1WA_RS01380)
   MetaNetX MNXR63966

2. Hydrolysis of L-alanyl-L-glutamine, EC 3.4.11.23
   L-alanyl-L-glutamine + H2O <-> L-alanine + L-glutamine  (cytosol)
   Genes: (A1WA_RS00175 or WP_001018194.1) or A1WA_RS01630 or A1WA_RS11130 or A1WA_RS18550 or A1WA_RS22090 or A1WA_RS19185 or (A1WA_RS10475 or WP_000133582.1) or (A1WA_RS01380 or A1WA_RS19185)
   MetaNetX MNXR63967

3. Hydrolysis of L-alanyl-L-glutamate, EC 3.4.11.23
   L-alanyl-L-glutamate + H2O <-> L-alanine + L-glutamate  (cytosol)
   Genes: (WP_001018194.1 or A1WA_RS00175) or A1WA_RS01630 or A1WA_RS11130 or A1WA_RS18550 or A1WA_RS22090 or A1WA_RS19185 or (WP_000133582.1 or A1WA_RS10475) or (A1WA_RS19185 or A1WA_RS01380)
   MetaNetX MNXR46338

4. Hydrolysis of L-alanylglycine, EC 3.4.11.23
   L-alanylglycine + H2O <-> L-alanine + Glycine  (cytosol)
   Genes: (A1WA_RS00175 or WP_001018194.1) or A1WA_RS01630 or A1WA_RS11130 or A1WA_RS18550 or A1WA_RS22090 or A1WA_RS19185 or (WP_000133582.1 or A1WA_RS10475) or (A1WA_RS19185 or A1WA_RS01380)
   MetaNetX MNXR63968

5. Hydrolysis of L-alanyl-L-histidine, EC 3.4.11.23
   L-alanyl-L-histidine + H2O <-> L-alanine + L-histidine  (cytosol)
   Genes: (WP_001018194.1 or A1WA_RS00175) or A1WA_RS01630 or A1WA_RS11130 or A1WA_RS18550 or A1WA_RS22090 or A1WA_RS19185 or (WP_000133582.1 or A1WA_RS10475) or (A1WA_RS19185 or A1WA_RS01380)
   MetaNetX MNXR63969

6. Hydrolysis of L-alanyl-L-leucine, EC 3.4.11.23
   L-alanyl-L-leucine + H2O <-> L-alanine + L-leucine  (cytosol)
   Genes: (WP_001018194.1 or A1WA_RS00175) or A1WA_RS01630 or A1WA_RS11130 or A1WA_RS18550 or A1WA_RS22090 or A1WA_RS19185 or (WP_000133582.1 or A1WA_RS10475) or (A1WA_RS19185 or A1WA_RS01380)
   MetaNetX MNXR14387

7. Hydrolysis of L-alanyl-L-threonine, EC 3.4.11.23
   L-alanyl-L-threonine + H2O <-> L-alanine + L-threonine  (cytosol)
   Genes: (A1WA_RS00175 or WP_001018194.1) or A1WA_RS01630 or A1WA_RS11130 or A1WA_RS18550 or A1WA_RS22090 or A1WA_RS19185 or (WP_000133582.1 or A1WA_RS10475) or (A1WA_RS01380 or A1WA_RS19185)
   MetaNetX MNXR80879

8. Hydrolysis of L-methionyl-L-alanine, EC 3.4.11.23
   H2O + L-methionyl-L-alanine <-> L-alanine + L-methionine  (cytosol)
   Genes: (A1WA_RS00175 or WP_001018194.1) or A1WA_RS01630 or A1WA_RS11130 or A1WA_RS18550 or A1WA_RS22090 or A1WA_RS19185 or (A1WA_RS10475 or WP_000133582.1) or (A1WA_RS01380 or A1WA_RS19185)
   MetaNetX MNXR80876

9. Hydrolysis of Glycyl-L-methionine, EC 3.4.11.23
   Glycyl-L-methionine + H2O <-> Glycine + L-methionine  (cytosol)
   Genes: (A1WA_RS00175 or WP_001018194.1) or A1WA_RS01630 or A1WA_RS11130 or A1WA_RS18550 or A1WA_RS22090 or A1WA_RS19185 or (A1WA_RS10475 or WP_000133582.1) or (A1WA_RS19185 or A1WA_RS01380)
   MetaNetX MNXR63965

10. Hydrolysis of Glycyl-L-asparagine, EC 3.4.11.23
   Glycyl-L-asparagine + H2O <-> L-asparagine + Glycine  (cytosol)
   Genes: (A1WA_RS00175 or WP_001018194.1) or A1WA_RS01630 or A1WA_RS11130 or A1WA_RS18550 or A1WA_RS22090 or A1WA_RS19185 or (WP_000133582.1 or A1WA_RS10475) or (A1WA_RS19185 or A1WA_RS01380)
   MetaNetX MNXR63971

11. Hydrolysis of Glycyl-L-aspartate, EC 3.4.11.23
   Glycyl-L-aspartate + H2O <-> L-aspartate + Glycine  (cytosol)
   Genes: (A1WA_RS00175 or WP_001018194.1) or A1WA_RS01630 or A1WA_RS11130 or A1WA_RS18550 or A1WA_RS22090 or A1WA_RS19185 or (A1WA_RS10475 or WP_000133582.1) or (A1WA_RS19185 or A1WA_RS01380)
   MetaNetX MNXR63975

12. Hydrolysis of Glycyl-L-glutamine, EC 3.4.11.23
   Glycyl-L-glutamine + H2O <-> L-glutamine + Glycine  (cytosol)
   Genes: (WP_001018194.1 or A1WA_RS00175) or A1WA_RS01630 or A1WA_RS11130 or A1WA_RS18550 or A1WA_RS22090 or A1WA_RS19185 or (A1WA_RS10475 or WP_000133582.1) or (A1WA_RS19185 or A1WA_RS01380)
   MetaNetX MNXR63972

13. Hydrolysis of Glycyl-L-glutamate, EC 3.4.11.23
   Glycyl-L-glutamate + H2O <-> L-glutamate + Glycine  (cytosol)
   Genes: (A1WA_RS00175 or WP_001018194.1) or A1WA_RS01630 or A1WA_RS11130 or A1WA_RS18550 or A1WA_RS22090 or A1WA_RS19185 or (A1WA_RS10475 or WP_000133582.1) or (A1WA_RS19185 or A1WA_RS01380)
   MetaNetX MNXR63973

14. Hydrolysis of Glycylleucine, EC 3.4.11.2
   Glycylleucine + H2O <-> Glycine + L-leucine  (cytosol)
   Genes: (WP_001018194.1 or A1WA_RS00175) or A1WA_RS01630 or A1WA_RS11130 or A1WA_RS18550 or A1WA_RS22090 or A1WA_RS19185 or (A1WA_RS10475 or WP_000133582.1) or (A1WA_RS01380 or A1WA_RS19185)
   MetaNetX MNXR100349

15. Hydrolysis of Glycylphenylalanine, EC 3.4.11.2
   Glycylphenylalanine + H2O <-> Glycine + L-phenylalanine  (cytosol)
   Genes: (WP_001018194.1 or A1WA_RS00175) or A1WA_RS01630 or A1WA_RS11130 or A1WA_RS18550 or A1WA_RS22090 or A1WA_RS19185 or (A1WA_RS10475 or WP_000133582.1) or (A1WA_RS01380 or A1WA_RS19185)
   MetaNetX MNXR100357

16. Hydrolysis of Prolylglycine, EC 3.4.13.18
   Glycylproline + H2O <-> Glycine + L-proline  (cytosol)
   Genes: (A1WA_RS00175 or WP_001018194.1) or A1WA_RS01630 or A1WA_RS11130 or A1WA_RS18550 or A1WA_RS22090 or A1WA_RS19185 or (A1WA_RS10475 or WP_000133582.1) or (A1WA_RS01380 or A1WA_RS19185)
   MetaNetX MNXR100360

17. Hydrolysis of Glycyl-L-tyrosine, EC 3.4.11.23
   Glycyl-L-tyrosine + H2O <-> Glycine + L-tyrosine  (cytosol)
   Genes: (A1WA_RS00175 or WP_001018194.1) or A1WA_RS01630 or A1WA_RS11130 or A1WA_RS18550 or A1WA_RS22090 or A1WA_RS19185 or (A1WA_RS10475 or WP_000133582.1) or (A1WA_RS01380 or A1WA_RS19185)
   MetaNetX MNXR29607

18. Gly-Cys aminopeptidase
   Gly-Cys + H2O -> L-cysteine + Glycine  (cytosol)
   Genes: (WP_001018194.1 or A1WA_RS00175) or A1WA_RS01630 or A1WA_RS11130 or A1WA_RS18550 or A1WA_RS22090 or A1WA_RS19185 or (A1WA_RS10475 or WP_000133582.1) or (A1WA_RS01380 or A1WA_RS19185)
   MetaNetX MNXR29604

Genes: WP_001018194.1, A1WA_RS00175, A1WA_RS01630, A1WA_RS11130, A1WA_RS18550, A1WA_RS22090, A1WA_RS19185, WP_000133582.1, A1WA_RS10475, A1WA_RS01380

Subsystem: Peptide metabolism